# Cardiolipin Biosynthesis CL(8:0/20:0/21:0/a-21:0) (SMP0245875)

Organism: Homo sapiens
Category: Metabolite Pathway / Metabolic

## Description
Cardiolipin (CL) is an important component of the inner mitochondrial membrane where it constitutes about 20% of the total lipid composition. It is essential for the optimal function of numerous enzymes that are involved in mitochondrial energy metabolism (Wikipedia). Cardiolipin biosynthesis occurs mainly in the mitochondria, but there also exists an alternative synthesis route for CDP-diacylglycerol that takes place in the endoplasmic reticulum. This second route may supplement this pathway. All membrane-localized enzymes are coloured dark green in the image. First, dihydroxyacetone phosphate (or glycerone phosphate) from glycolysis is used by the cytosolic enzyme glycerol-3-phosphate dehydrogenase [NAD(+)] to synthesize sn-glycerol 3-phosphate. Second, the mitochondrial outer membrane enzyme glycerol-3-phosphate acyltransferase esterifies an acyl-group to the sn-1 position of sn-glycerol 3-phosphate to form 1-acyl-sn-glycerol 3-phosphate (lysophosphatidic acid or LPA). Third, the enzyme 1-acyl-sn-glycerol-3-phosphate acyltransferase converts LPA into phosphatidic acid (PA or 1,2-diacyl-sn-glycerol 3-phosphate) by esterifying an acyl-group to the sn-2 position of the glycerol backbone. PA is then transferred to the inner mitochondrial membrane to continue cardiolipin synthesis. Fourth, magnesium-dependent phosphatidate cytidylyltransferase catalyzes the conversion of PA into CDP-diacylglycerol. Fifth, CDP-diacylglycerol--glycerol-3-phosphate 3-phosphatidyltransferase synthesizes phosphatidylglycerophosphate (PGP). Sixth, phosphatidylglycerophosphatase and protein-tyrosine phosphatase dephosphorylates PGP to form phosphatidylglycerol (PG). Last, cardiolipin synthase catalyzes the synthesis of cardiolipin by transferring a phosphatidyl group from a second CDP-diacylglycerol to PG. It requires a divalent metal cation cofactor.

## Proteins
Glycerol-3-phosphate dehydrogenase [NAD(+)], cytoplasmic (GPD1, P21695); 1-Acyl-sn-glycerol-3-phosphate acyltransferase epsilon (AGPAT5, Q9NUQ2); Phosphatidate cytidylyltransferase 2 (CDS2, O95674); CDP-diacylglycerol--glycerol-3-phosphate 3-phosphatidyltransferase, mitochondrial (PGS1, Q32NB8); Phosphatidylglycerophosphatase and protein-tyrosine phosphatase 1 (PTPMT1, Q8WUK0); Cardiolipin synthase (CRLS1, Q9UJA2); Glycerol-3-phosphate acyltransferase

## Genes in the diagram
GPAM

## Metabolites
Coenzyme A; Cytidine monophosphate; Cytidine triphosphate; Dihydroxyacetone phosphate; Eicosanoyl-CoA; Glycerol 3-phosphate; Hydrogen Ion; LysoPA(8:0/0:0); NAD; NADH; Octanoyl-CoA; PA(8:0/20:0); PG(16:0/16:0); Phosphate; Pyrophosphate; Water

## Reactions among these elements
1. Dihydroxyacetone phosphate + NADH => Glycerol 3-phosphate + NAD; enzyme: Glycerol-3-phosphate dehydrogenase [NAD(+)], cytoplasmic (GPD1)
2. Octanoyl-CoA + Glycerol 3-phosphate => Coenzyme A + LysoPA(8:0/0:0); enzyme: Glycerol-3-phosphate acyltransferase (GPAM)

## References
PMID 16678169, PMID 21173190, PMID 22409430, PMID 18238778, PMID 16460752, PMID 24549054, PMID 7772607, PMID 14702039, PMID 17974005